One subsystem of AGORA2 Campylobacter coli LMG 23342, a genome-scale metabolic model of Campylobacter coli LMG 23342, version 2.01: 30 reactions and 20 genes.

1. 3-deoxy-D-manno-octulosonic-acid 8-phosphate synthease, reversible, EC 2.5.1.55
   D-Arabinose 5-phosphate + H2O + Phosphoenolpyruvate <-> 3-Deoxy-D-manno-octulosonate 8-phosphate + phosphate  (cytosol)
   Genes: CCO78_RS07170

2. 3-deoxy-manno-octulosonate-8-phosphatase, EC 3.1.3.45
   H2O + 3-Deoxy-D-manno-octulosonate 8-phosphate -> 3-Deoxy-D-manno-2-octulosonate + phosphate  (cytosol)
   Genes: CCO78_RS06335 or FOC43_RS04305 [WP_002776387.1]

3. 3-deoxy-manno-octulosonate cytidylyltransferase, EC 2.7.7.38
   CTP + 3-Deoxy-D-manno-2-octulosonate -> CMP-3-deoxy-D-manno-octulosonate + Diphosphate  (cytosol)
   Genes: (kdsB [WP_002789166.1] or CCO78_RS00225) or (CCO78_RS06925 or WP_002780542.1)

4. 3-deoxy-D-manno-octulosonic acid transferase, EC 2.4.99.13
   CMP-3-deoxy-D-manno-octulosonate + KDO-lipid IV(A) <-> CMP + H+ + KDO(2)-lipid IV(A)  (cytosol)

5. Endotoxin Synthesis (lauroyl transferase), EC 2.3.1.-
   Dodecanoyl-ACP (n-C12:0ACP) + KDO(2)-lipid IV(A) -> acyl carrier protein + KDO(2)-lipid IV(A) with laurate  (cytosol)
   Genes: CCO78_RS05230

6. Endotoxin Synthesis (myristoyl transferase), EC 2.3.1.-
   KDO(2)-lipid IV(A) with laurate + Myristoyl-ACP (n-C14:0ACP) -> acyl carrier protein + KDO(2)-lipid (A)  (cytosol)

7. heptosyltransferase I (LPS core synthesis), EC 2.4.1.-
   ADP-L-glycero-D-manno-heptose + KDO(2)-lipid (A) -> ADP + H+ + heptosyl-kdo2-lipidA  (cytosol)
   Genes: CCO78_RS05225 or WP_002831589.1

8. heptosyltransferase II (LPS core synthesis), EC 2.4.1.-
   ADP-L-glycero-D-manno-heptose + heptosyl-kdo2-lipidA -> ADP + H+ + heptosyl-heptosyl-kdo2-lipidA  (cytosol)
   Genes: CCO78_RS05270

9. LPS heptose kinase I (LPS core synthesis), EC 2.7.1.166
   ATP + heptosyl-heptosyl-kdo2-lipidA -> ADP + H+ + phospho-heptosyl-heptosyl-kdo2-lipidA  (cytosol)

10. heptosyltransferase III (LPS core synthesis), EC 2.4.1.-
   ADP-L-glycero-D-manno-heptose + phospho-heptosyl-heptosyl-kdo2-lipidA -> ADP + H+ + heptosyl-phospho-heptosyl-heptosyl-kdo2-lipidA  (cytosol)

11. LPS heptose kinase II (LPS core synthesis), EC 2.7.1.167
   ATP + heptosyl-phospho-heptosyl-heptosyl-kdo2-lipidA -> ADP + H+ + phospho-heptosyl-phospho-heptosyl-heptosyl-kdo2-lipidA  (cytosol)

12. 3-deoxy-D-manno-octulosonic acid transferase III (LPS core biosynthesis), EC 2.4.99.12
   CMP-3-deoxy-D-manno-octulosonate + phospho-heptosyl-phospho-heptosyl-heptosyl-kdo2-lipidA -> CMP + H+ + kdo-phospho-heptosyl-phospho-heptosyl-heptosyl-kdo2-lipidA  (cytosol)

13. rhamnosyltransferase I (LPS core biosynthesis), EC 2.4.1.-
   dTDP-L-rhamnose + kdo-phospho-heptosyl-phospho-heptosyl-heptosyl-kdo2-lipidA -> dTDP + H+ + inner core oligosaccharide lipid A (E coli)  (cytosol)

14. glucosyltransferase I (LPS core synthesis), EC 2.4.1.-
   inner core oligosaccharide lipid A (E coli) + UDPglucose -> glucosyl-inner core oligosaccharide lipid A + H+ + UDP  (cytosol)

15. galactosyltransferase I (LPS core synthesis), EC 2.4.1.-
   glucosyl-inner core oligosaccharide lipid A + UDPglucose -> galactosyl-glucosyl-inner core oligosaccharide lipid A + H+ + UDP  (cytosol)

16. glucosyltransferase II (LPS core synthesis), EC 2.4.1.-
   galactosyl-glucosyl-inner core oligosaccharide lipid A + UDPglucose -> glucosyl-galactosyl-glucosyl-inner core oligosaccharide lipid A + H+ + UDP  (cytosol)

17. glucosyltransferase III (LPS core synthesis), EC 2.4.1.-
   glucosyl-galactosyl-glucosyl-inner core oligosaccharide lipid A + UDPglucose -> glucosyl-glucosyl-galactosyl-glucosyl-inner core oligosaccharide lipid A + H+ + UDP  (cytosol)

18. heptosyltransferase IV (LPS core synthesis), EC 2.4.1.56
   ADP-L-glycero-D-manno-heptose + glucosyl-glucosyl-galactosyl-glucosyl-inner core oligosaccharide lipid A -> ADP + core oligosaccharide lipid A + H+  (cytosol)

19. 3-deoxy-D-manno-octulosonic acid transferase, EC 2.4.99.12
   CMP-3-deoxy-D-manno-octulosonate + 2,3,23-Tetrakis(beta-hydroxymyristoyl)-D-glucosaminyl-1,6-beta-D-glucosamine 1,4-bisphosphate -> CMP + H+ + KDO-lipid IV(A)  (cytosol)

20. sedoheptulose 7-phosphate isomerase (reversible), EC 5.3.1.-
   Sedoheptulose 7-phosphate <-> D-Glycero-D-manno-heptose 7-phosphate  (cytosol)

21. D-glycero-D-manno-heptose 7-phosphate kinase, EC 2.7.1.167, 2.7.7.70
   ATP + D-Glycero-D-manno-heptose 7-phosphate -> ADP + D-Glycero-D-manno-heptose 1,7-bisphosphate + H+  (cytosol)

22. D-glycero-D-manno-heptose 1,7-bisphosphate phosphatase, EC 3.1.3.82, 3.1.3.83
   D-Glycero-D-manno-heptose 1,7-bisphosphate + H2O -> D-Glycero-D-manno-heptose 1-phosphate + phosphate  (cytosol)
   Genes: CCO78_RS05295

23. D-glycero-D-manno-hepose 1-phosphate adenyltransferase, EC 2.7.1.167, 2.7.7.70
   ATP + D-Glycero-D-manno-heptose 1-phosphate + H+ -> ADP-D-glycero-D-manno-heptose + Diphosphate  (cytosol)

24. ADP-D-glycero-D-manno-heptose epimerase, EC 5.1.3.20
   ADP-D-glycero-D-manno-heptose -> ADP-L-glycero-D-manno-heptose  (cytosol)
   Genes: CCO78_RS05290

25. dTDP-4-dehydrorhamnose reductase, reversible, EC 1.1.1.133
   dTDP-4-dehydro-6-deoxy-L-mannose(2-) + H+ + NADPH <-> dTDP-L-rhamnose + NADP+  (cytosol)

26. UDP-3-O-acetylglucosamine deacetylase, EC 3.5.1.108
   H2O + UDP-3-O-(3-hydroxytetradecanoyl)-N-acetylglucosamine -> Acetate + UDP-3-O-(3-hydroxytetradecanoyl)-D-glucosamine  (cytosol)
   Genes: lpxC [WP_002778660.1] or CCO78_RS06535

27. UDP-3-O-(3-hydroxymyristoyl)glucosamine acyltransferase, EC 2.3.1.191
   (R)-3-Hydroxytetradecanoyl-[acyl-carrier protein] + UDP-3-O-(3-hydroxytetradecanoyl)-D-glucosamine -> acyl carrier protein + H+ + UDP-2,3-bis(3-hydroxytetradecanoyl)glucosamine  (cytosol)
   Genes: CCO78_RS07545

28. Lipid A disaccaride synthase, EC 2.4.1.182
   2,3-Bis(3-hydroxytetradecanoyl)-beta-D-glucosaminyl 1-phosphate + UDP-2,3-bis(3-hydroxytetradecanoyl)glucosamine -> H+ + Lipid A Disaccharide + UDP  (cytosol)
   Genes: WP_002778080.1 or CCO78_RS04475

29. Tetraacyldisaccharide 4kinase, EC 2.7.1.130
   ATP + Lipid A Disaccharide -> ADP + H+ + 2,3,23-Tetrakis(beta-hydroxymyristoyl)-D-glucosaminyl-1,6-beta-D-glucosamine 1,4-bisphosphate  (cytosol)
   Genes: CCO78_RS00235 or FOC43_RS03620 [WP_002776725.1]

30. UDP-sugar hydrolase, EC 3.6.1.45
   H2O + UDP-2,3-bis(3-hydroxytetradecanoyl)glucosamine -> 2 H+ + 2,3-Bis(3-hydroxytetradecanoyl)-beta-D-glucosaminyl 1-phosphate + UMP  (cytosol)

Genes: CCO78_RS05290, CCO78_RS05230, CCO78_RS05295, CCO78_RS05225, WP_002831589.1, CCO78_RS05270, kdsB, CCO78_RS00225, CCO78_RS06925, WP_002780542.1, CCO78_RS06335, FOC43_RS04305, CCO78_RS07170, WP_002778080.1, CCO78_RS04475, CCO78_RS00235, FOC43_RS03620, CCO78_RS07545, lpxC, CCO78_RS06535

Subsystem: Lipopolysaccharide biosynthesis